Phenylalanine, tyrosine and tryptophan biosynthesis in Lactobacillus iners DSM 13335
Subsystem of 525328.13 (emmamglass/bacterialvaginosis_interactions), a genome-scale metabolic model of Lactobacillus iners DSM 13335. It holds 8 reactions and 7 genes.
The model file names no subsystems; reactions are grouped by the subsystem or pathway that their identifiers have in BiGG, VMH, KEGG or MetaCyc, so a group may be only a fragment of its pathway.
The model names genes by KEGG entries, such as lpw:LpgJCM5343_17050. These are probably homologs, not this organism's own genes.

1. 3-DEHYDROQUINATE-DEHYDRATASE-RXN, EC 4.2.1.10
   5-Dehydroquinate <=> 3-Dehydroshikimate + H2O  (cytosol)
   Genes: lpw:LpgJCM5343_17050

2. L-Arogenate hydro-lyase (decarboxylating), EC 4.2.1.51, 4.2.1.91
   Pretyrosine + H+ => CO2 + L-Phenylalanine + H2O  (cytosol)
   Genes: brad:BF49_6932 or anx:ACH33_05130 or ncb:C0V82_24565

3. L-arogenate:2-oxoglutarate aminotransferase, EC 2.6.1.57, 2.6.1.78
   Oxaloacetate + Pretyrosine <=> L-Aspartate + Prephenate  (cytosol)
   Genes: mdv:C5Q96_00430

4. Prephenate Dehydratase, EC 4.2.1.51, 4.2.1.91
   Prephenate + H+ => Phenylpyruvate + H2O + CO2  (cytosol)
   Genes: brad:BF49_6932 or anx:ACH33_05130 or ncb:C0V82_24565

5. Prephenate:NADP+ oxidoreductase(decarboxylating), EC 1.3.1.13
   NADP + Prephenate => NADPH + CO2 + p-hydroxyphenylpyruvate  (cytosol)

6. ANPRT, EC 2.4.2.18
   Anthranilate + PRPP => N-5-phosphoribosyl-anthranilate + PPi + H+  (cytosol)
   Genes: bhk:B4U37_12785 or daa:AKL17_1428

7. N-(5-Phospho-beta-D-ribosyl)anthranilate ketol-isomerase, EC 5.3.1.24
   N-5-phosphoribosyl-anthranilate <=> 1-(2-carboxyphenylamino)-1-deoxyribulose 5-phosphate  (cytosol)

8. 1-(2-Carboxyphenylamino)-1-Deoxy-D-Ribulose-5-Phosphate Carboxy-Lyase(Cyclizing), EC 4.1.1.48
   1-(2-carboxyphenylamino)-1-deoxyribulose 5-phosphate + H+ => H2O + CO2 + Indoleglycerol phosphate  (cytosol)

Genes: lpw:LpgJCM5343_17050, brad:BF49_6932, anx:ACH33_05130, ncb:C0V82_24565, mdv:C5Q96_00430, bhk:B4U37_12785, daa:AKL17_1428